KBase model GCF_000224085.1: Lipopolysaccharide biosynthesis
Organism: Allomuricauda ruestringensis DSM 13258
18 reactions and 12 genes.
The model file names no subsystems; reactions are grouped by the subsystem or pathway that their identifiers have in BiGG, VMH, KEGG or MetaCyc, so a group may be only a fragment of its pathway.

reaction | equation | compartment | EC | gene rule | PMID
phosphoenolpyruvate:D-arabinose-5-phosphate C-(1-carboxyvinyl)transferase (phosphate-hydrolysing, 2-carboxy-2-oxoethyl-forming) | H2O + Phosphoenolpyruvate + D-Arabinose5-phosphate => Phosphate + 3-Deoxy-D-manno-octulosonate8-phosphate | cytosol | 2.5.1.55, 4.1.2.16 | MURRU_RS02565 | -
3-Deoxy-D-manno-octulosonate-8-phosphate 8-phosphohydrolase | H2O + 3-Deoxy-D-manno-octulosonate8-phosphate => Phosphate + KDO | cytosol | 3.1.3.45 | MURRU_RS14670 | -
CTP:3-deoxy-D-manno-octulosonate cytidylyltransferase | CTP + KDO => PPi + H+ + CMP-KDO | cytosol | 2.7.7.38 | MURRU_RS12085 and MURRU_RS12095 | -
CMP-3-deoxy-D-manno-oct-2-ulosonate:(KDO)-lipid IVA 3-deoxy-D-manno-oct-2-ulosonate transferase | CMP-KDO + KDO-lipid IV(A) <=> CMP + H+ + kdo2-lipid iva | cytosol | 2.4.99.13 | MURRU_RS08825 | -
Endotoxin Synthesis (lauroyl transferase) | kdo2-lipid iva + Dodecanoyl-ACP => Lauroyl-KDO2-lipid IV(A) + ACP | cytosol | 2.3.1.-, 2.3.1.241 | MURRU_RS15680 | -
Endotoxin Synthesis (myristoyl transferase) | Lauroyl-KDO2-lipid IV(A) + Myristoyl-ACP => kdo2-lipid a + ACP | cytosol | 2.3.1.- | - | -
CMP-3-deoxy-D-manno-oct-2-ulosonate:lipid IVA 3-deoxy-D-manno-oct-2-ulosonate transferase | CMP-KDO + Lipid IV(A) <=> CMP + H+ + KDO-lipid IV(A) | cytosol | 2.4.99.12 | MURRU_RS08825 | -
(R)-3-Hydroxytetradecanoly-[acyl-carrier-protein]:UDP-N-acetyl-glucosamine 3-O-(3-hydroxytetradecanoyl)transferase | UDP-N-acetylglucosamine + H+ + HMA => UDP-3-O-(beta-hydroxymyristoyl)-N-acetylglucosamine + ACP | cytosol | 2.3.1.129 | MURRU_RS15395 | -
UDP-3-O-[(3R)-3-hydroxymyristoyl]-N-acetylglucosamine amidohydrolase | H2O + UDP-3-O-(beta-hydroxymyristoyl)-N-acetylglucosamine => Acetate + UDP-3-O-(beta-hydroxymyristoyl)-D-glucosamine | cytosol | 3.5.1.108 | - | -
(3R)-3-hydroxymyristoyl-[acyl-carrier protein]:UDP-3-O-[(3R)-3-hydroxymyristoyl]-alpha-D-glucosamine N-acetyltransferase | UDP-3-O-(beta-hydroxymyristoyl)-D-glucosamine + HMA => UDP-2,3-bis(3-hydroxytetradecanoyl)glucosamine + ACP | cytosol | 2.3.1.191 | MURRU_RS15405 and MURRU_RS15385 | -
UDP-2,3-bis(3-hydroxytetradecanoyl)glucosamine:2,3-bis-(3-hydroxytetradecanoyl)-alpha-D-glucosaminyl-1-phosphate 2,3-bis(3-hydroxytetradecanoyl)-glucosaminyltransferase | UDP-2,3-bis(3-hydroxytetradecanoyl)glucosamine + Lipid X <=> UDP + Lipid A disaccharide | cytosol | 2.4.1.182 | MURRU_RS04345 | -
ATP:2,3,2',3'-tetrakis(3-hydroxytetradecanoyl)-D-glucosaminyl-beta-D-1,6-glucosaminyl-alpha-phosphate 4-O'-phosphotransferase | ATP + Lipid A disaccharide <=> ADP + H+ + Lipid IV(A) | cytosol | 2.7.1.130 | MURRU_RS10330 | -
UDP-2,3-bis[(3R)-3-hydroxymyristoyl]-alpha-D-glucosamine 2,3-bis[(3R)-3-hydroxymyristoyl]-beta-D-glucosaminyl 1-phosphate phosphohydrolase | H2O + UDP-2,3-bis(3-hydroxytetradecanoyl)glucosamine => 2 H+ + UMP + Lipid X | cytosol | 3.6.1.54 | MURRU_RS06055 | -
D-glycero-beta-D-manno-heptose-7-phosphate aldose-ketose-isomerase | Sedoheptulose7-phosphate => D-Glycero-D-manno-heptose7-phosphate | cytosol | 5.3.1.28 | - | -
ATP:D-glycero-beta-D-manno-heptose 7-phosphate 1-phosphotransferase | ATP + D-Glycero-D-manno-heptose7-phosphate => ADP + H+ + D-Glycero-D-manno-heptose1-7-bisphosphate | cytosol | 2.7.1.167 | - | -
D-glycero-beta-D-manno-heptose 1,7-bisphosphate 7-phosphohydrolase | H2O + D-Glycero-D-manno-heptose1-7-bisphosphate => Phosphate + D-Glycero-D-manno-heptose1-phosphate | cytosol | 3.1.3.82 | - | -
ATP:D-glycero-beta-D-manno-heptose 1-phosphate adenylyltransferase | ATP + D-Glycero-D-manno-heptose1-phosphate => PPi + ADP-D-glycero-D-manno-heptose | cytosol | 2.7.7.70 | - | -
ADP-D-glycero-D-manno-heptose 6-epimerase | ADP-D-glycero-D-manno-heptose => ADP-L-glycero-D-manno-heptose | cytosol | 5.1.3.20 | - | -

Genes: MURRU_RS10330, MURRU_RS02565, MURRU_RS14670, MURRU_RS04345, MURRU_RS15405, MURRU_RS15385, MURRU_RS12085, MURRU_RS12095, MURRU_RS15680, MURRU_RS08825, MURRU_RS15395, MURRU_RS06055